One subsystem of Bacillus_subtilis_subsp._subtilis_str._168_SEED_model (yw595/SEED), a genome-scale metabolic model of Bacillus subtilis subsp. subtilis str. 168: 4 reactions and 6 genes.
The model file names no subsystems; reactions are grouped by the subsystem or pathway that their identifiers have in BiGG, VMH, KEGG or MetaCyc, so a group may be only a fragment of its pathway.

- 2 H+ + Carbamate ⇌ CO2 + NH3 in the cytosol. carbamate hydro-lyase (EC 4.2.1.104), spontaneous (no gene).
- H+ + H2CO3 ⇌ H2O + CO2 in the cytosol. Carbonic acid hydro-lyase (EC 4.2.1.1), encoded by (peg.3072) or (peg.3473).
- 3 NADPH + 5 H+ + Nitrite → 2 H2O + 3 NADP + NH3 in the cytosol. ammonium-hydroxide:NAD(P)+ oxidoreductase (EC 1.7.1.4), encoded by peg.330 and peg.331 and peg.332 and peg.333.
- 3 NADH + 5 H+ + Nitrite → 2 H2O + 3 NAD + NH3 in the cytosol. ammonium-hydroxide:NADP+ oxidoreductase (EC 1.7.1.4), encoded by peg.330 and peg.331 and peg.332 and peg.333.

Subsystem: Nitrogen metabolism